filtered-Reactions.tbl (DriesClose/Validation-PaRMMoSaHN): UMP biosynthesis II
Organism: an organism or community that the file does not name
11 reactions and 7 genes.

reaction | equation | compartment | EC | gene rule | PMID
rxn00414_c0: hydrogen-carbonate:L-glutamine amido-ligase (ADP-forming, carbamate-phosphorylating) | H2O + 2 ATP + L-Glutamine + H2CO3 => Phosphate + 2 H+ + 2 ADP + L-Glutamate + Carbamoylphosphate | cytosol | 6.3.5.5, 2.7.2.9 | MAHDIM_07725 and MAHDIM_09030 | -
rxn01018_c0: Carbamoyl-phosphate:L-aspartate carbamoyltransferase | Carbamoylphosphate + L-Aspartate <=> Phosphate + H+ + N-Carbamoyl-L-aspartate | cytosol | 2.1.3.2 | - | -
rxn01465_c0: (S)-Dihydroorotate amidohydrolase | H2O + S-Dihydroorotate <=> H+ + N-Carbamoyl-L-aspartate | cytosol | 3.5.2.3 | MAHDIM_06145 | -
rxn07456_c0: rxn07456 | 2 ATP + H2CO3 + NH3 => Phosphate + 2 H+ + 2 ADP + Carbamoylphosphate | cytosol | 6.3.5.5, 2.7.2.9 | MAHDIM_07725 and MAHDIM_09030 | -
rxn08335_c0: (S)-dihydroorotate:quinone oxidoreductase | S-Dihydroorotate + Ubiquinone-8 => Orotate + Ubiquinol-8 | cytosol | 1.3.98.1, 1.3.3.1 | MAHDIM_08405 | -
rxn01362_c0: Orotidine-5'-phosphate:diphosphate phospho-alpha-D-ribosyl-transferase | PRPP + Orotate => PPi + H+ + Orotidylic acid | cytosol | 2.4.2.10 | MAHDIM_06140 | -
rxn00710_c0: orotidine-5'-phosphate carboxy-lyase (UMP-forming) | H+ + Orotidylic acid => CO2 + UMP | cytosol | 4.1.1.23 | MAHDIM_07645 | -
rxn08336_c0: dihydroorotic acid (menaquinone-8) | S-Dihydroorotate + Menaquinone 8 => Orotate + Menaquinol 8 | cytosol | 1.3.98.1, 1.3.3.1 | MAHDIM_07650 or MAHDIM_08405 | -
rxn11759_c0: 5-fluorouridine monophosphate:diphosphate phospho-alpha-D-ribosyl-transferase | PRPP + 5-FU => PPi + 5-Fluorouridine monophosphate | cytosol | 2.4.2.10 | MAHDIM_06140 | -
rxn13251_c0: Fumarate dependent DHORD | Fumarate + S-Dihydroorotate => Orotate + Succinate | cytosol | 1.3.98.1, 1.3.3.1 | MAHDIM_07650 or MAHDIM_08405 | -
rxn27812_c0: Dihydroorotate dehydrogenase | O2 + S-Dihydroorotate => H2O2 + Orotate | cytosol | 1.3.98.1, 1.3.3.1 | MAHDIM_07650 or MAHDIM_08405 | -

Genes: MAHDIM_07725, MAHDIM_09030, MAHDIM_07645, MAHDIM_06140, MAHDIM_06145, MAHDIM_08405, MAHDIM_07650